AGORA2 Streptococcus agalactiae LMG 15090: Fatty acid biosynthesis
Organism: Streptococcus agalactiae LMG 15090
3 reactions and 1 gene.

- 3-Hydroxy-OPC4-CoA + NAD+ <-> 3-Oxo-OPC4-CoA + H+ + NADH in the cytosol. 3-Hydroxy-OPC4-CoA :NAD+ Oxidoreductase, encoded by SAG0086_RS118385.
- 3-Hydroxy-OPC6-CoA + NAD+ <-> 3-Oxo-OPC6-CoA + H+ + NADH in the cytosol. 3-Hydroxy-OPC6-CoA:NAD+ Oxidoreductase, encoded by SAG0086_RS118385.
- 3-Hydroxy-OPC8-CoA + NAD+ <-> 3-Oxo-OPC8-CoA + H+ + NADH in the cytosol. 3-Hydroxy-OPC8-CoA:NAD+ Oxidoreductase, encoded by SAG0086_RS118385.